One subsystem of filtered-Reactions.tbl (DriesClose/Validation-PaRMMoSaHN), a genome-scale metabolic model of an organism or community that the file does not name: 5 reactions and 2 genes.

1. ATP:2-dehydro-3-deoxy-D-gluconate 6-phosphotransferase, EC 2.7.1.178, 2.7.1.45
   ATP + 2-keto-3-deoxygluconate → H+ + ADP + 2-Keto-3-deoxy-6-phosphogluconate  (cytosol)
   Genes: MAHDIM_09185

2. 2-dehydro-3-deoxy-D-gluconate-6-phosphate D-glyceraldehyde-3-phosphate-lyase, EC 4.1.2.55, 4.1.2.14
   2-Keto-3-deoxy-6-phosphogluconate ⇌ Pyruvate + Glyceraldehyde3-phosphate  (cytosol)

3. 2-dehydro-3-deoxy-D-galactonate-6-phosphate D-glyceraldehyde-3-phosphate-lyase (pyruvate-forming), EC 4.1.2.55, 4.1.2.14
   2-Dehydro-3-deoxy-D-galactonate 6-phosphate ⇌ Pyruvate + Glyceraldehyde3-phosphate  (cytosol)

4. D-4-Hydroxy-2-oxoglutarate glyoxylate-lyase, EC 4.1.2.55, 4.1.2.14
   (2R)-2-hydroxy-4-oxopentanedioate ⇌ Pyruvate + Glyoxalate  (cytosol)
   Genes: MAHDIM_03765

5. ATP:2-dehydro-3-deoxy-D-gluconate 6-phosphotransferase, EC 2.7.1.178, 2.7.1.45
   ATP + 2-keto-3-deoxygluconate → H+ + ADP + 2-Dehydro-3-deoxy-D-galactonate 6-phosphate  (cytosol)
   Genes: MAHDIM_09185

Subsystem: 3,6-anhydro-alpha-L-galactopyranose degradation